One subsystem of S1SBMLmodel (stellaprins/Human1_RPE-PR), a genome-scale metabolic model of Homo sapiens: 7 reactions and 4 genes.

1. CYSTA L-Cysteine + 2-Oxoglutarate --> Mercaptopyruvate + Glutamate, EC 2.6.1.1
   2-Oxoglutarate + L-Cysteine <-> L-Glutamate + Mercaptopyruvate  (cytosol)
   Genes: GOT1

2. MCPST Hydrogen cyanide + Mercaptopyruvate --> Thiocyanate + Pyruvate, EC 2.8.1.2
   Cyanide ion + Mercaptopyruvate -> H + Pyruvate + Thiocyanate  (cytosol)
   Genes: MPST

3. r0595B MitoCore Mercaptopyruvate + Sulfite --> Thiosulfate + Pyruvate, EC 2.8.1.2
   H + Sulfite + Mercaptopyruvate -> Pyruvate + Thiosulfate  (cytosol)
   Genes: MPST

4. MCLOR 3-Mercaptolactate + NAD+ --> Mercaptopyruvate + NADH + H+, EC 1.1.1.27
   NAD + 3-Mercaptolactate <-> H + NADH + Mercaptopyruvate  (cytosol)
   Genes: LDHB

5. CYSTAm L-Cysteine + 2-Oxoglutarate --> Mercaptopyruvate + Glutamate, EC 2.6.1.1
   2-Oxoglutarate + L-Cysteine <-> L-Glutamate + Mercaptopyruvate  (mitochondrion)
   Genes: GOT2

6. MCPSTm MitoCore Hydrogen cyanide + Mercaptopyruvate --> Thiocyanate + Pyruvate, EC 2.8.1.2
   Cyanide ion + Mercaptopyruvate -> H + Pyruvate + Thiocyanate  (mitochondrion)
   Genes: MPST

7. r0595m MitoCore Mercaptopyruvate + Sulfite --> Thiosulfate + Pyruvate, EC 2.8.1.2
   H + Sulfite + Mercaptopyruvate -> Pyruvate + Thiosulfate  (mitochondrion)
   Genes: MPST

Genes: GOT1, GOT2, MPST, LDHB

Subsystem: Cysteine degradation II